A KEGG organism pathway
Organism: Pseudoalteromonas sp. MM1 (Prokaryotes > Bacteria > other Gammaproteobacteria > Pseudoalteromonas)
Projected from a reference pathway through KEGG orthologs, so not all of it need apply to this organism.

[Reactions]
  Propenoyl-CoA <=> 3-Hydroxypropionyl-CoA. 3-Hydroxypropionyl-CoA <=> Propenoyl-CoA + H2O (R03045, EC 4.2.1.17). Catalysed by 3-hydroxyacyl-CoA dehydrogenase / enoyl-CoA hydratase / 3-hydroxybutyryl-CoA epimerase: fadJ (PspMM1_10360); 3-hydroxyacyl-CoA dehydrogenase / enoyl-CoA hydratase / 3-hydroxybutyryl-CoA epimerase / enoyl-CoA isomerase: fadB (PspMM1_00110).
  3-Oxopropanoate => Acetyl-CoA. 3-Oxopropanoate + CoA + NAD+ <=> Acetyl-CoA + CO2 + NADH + H+ (R00705, EC 1.2.1.18, 1.2.1.27). Catalysed by malonate-semialdehyde dehydrogenase (acetylating) / methylmalonate-semialdehyde dehydrogenase: ivdB (PspMM1_15490).
  3-Oxopropanoate => Acetyl-CoA. 3-Oxopropanoate + CoA + NADP+ <=> Acetyl-CoA + CO2 + NADPH + H+ (R00706, EC 1.2.1.18). Catalysed by malonate-semialdehyde dehydrogenase (acetylating) / methylmalonate-semialdehyde dehydrogenase: ivdB.
  beta-Alanine => Pantothenate. ATP + (R)-Pantoate + beta-Alanine <=> AMP + Diphosphate + Pantothenate (R02473, EC 6.3.2.1). Catalysed by pantoate--beta-alanine ligase: panC (PspMM1_25440).

This pathway is beta-Alanine metabolism - Pseudoalteromonas sp. MM1.
KEGG pathway psmm00410
Class: Metabolism > Metabolism of other amino acids
